100053.8 (emmamglass/ProbioticsAndWomensHealth): Riboflavin metabolism
Organism: Leptospira alexanderi
11 reactions and 10 genes.
The model file names no subsystems; reactions are grouped by the subsystem or pathway that their identifiers have in BiGG, VMH, KEGG or MetaCyc, so a group may be only a fragment of its pathway.
Gene identifiers with a prefix, such as ana:all4103, appear to be sequence matches in KEGG and can belong to other species.

1. 5-Amino-6-(5-Phosphoribitylamino)Uracil:Nadp+ 1'-Oxidoreductase (rxn33143_c), EC 1.1.1.193
   5-Amino-6--5-phosphoribitylaminouracil + NADP <=> 5-Amino-6--5-phosphoribosylaminouracil + NADPH + H+  (cytosol)
   Genes: ana:all4103 or lmay:DPV73_17310

2. 3,4-Dihydroxy-2-butanone 4-phosphate synthase (rxn32814_c), EC 4.1.99.12
   D-Ribulose5-phosphate => 3-4-dihydroxy-2-butanone4-phosphate + Formate + H+  (cytosol)
   Genes: lmay:DPV73_17295

3. 5-amino-6-(D-ribitylamino)uracil butanedionetransferase (rxn32021_c), EC 2.5.1.78
   4--1-D-Ribitylamino-5-aminouracil + 3-4-dihydroxy-2-butanone4-phosphate => 6-7-Dimethyl-8--1-D-ribityllumazine + 2 H2O + Phosphate + H+  (cytosol)
   Genes: lwl:FHG68_17010

4. 6,7-Dimethyl-8-(1-D-ribityl)lumazine:6,7-dimethyl-8-(1-D-ribityl) (rxn32591_c), EC 2.5.1.9
   H+ + 2 6-7-Dimethyl-8--1-D-ribityllumazine => Riboflavin + 4--1-D-Ribitylamino-5-aminouracil  (cytosol)
   Genes: lwl:FHG68_13755

5. ATP:riboflavin 5'-phosphotransferase (rxn32424_c), EC 2.7.1.26
   Riboflavin + ATP <=> FMN + ADP  (cytosol)
   Genes: sbr:SY1_23010 or lwl:FHG68_03585

6. ATP:FMN adenylyltransferase (rxn33129_c), EC 2.7.7.2
   ATP + FMN => PPi + FAD  (cytosol)
   Genes: sbr:SY1_23010 or lwl:FHG68_03585

7. GTP 7,8-8,9-dihydrolase (diphosphate-forming) (rxn32287_c), EC 3.5.4.25
   3 H2O + GTP => 2,5-Diamino-6-(5'-phosphoribosylamino)-4-pyrimidineone + PPi + Formate + 3 H+  (cytosol)
   Genes: lmay:DPV73_17295 or arn:CGK93_10245

8. 2,5-Diamino-6-hydroxy-4-(5-phosphoribosylamino)-pyrimidine 2-aminohydrolase (rxn32932_c), EC 3.5.4.26
   H2O + H+ + 2,5-Diamino-6-(5'-phosphoribosylamino)-4-pyrimidineone => NH3 + 5-Amino-6--5-phosphoribosylaminouracil  (cytosol)
   Genes: lmay:DPV73_17310

9. 2,5-Diamino-6-(5-Phospho-D-Ribitylamino)Pyrimidin-4(3H)-One:Nad+ 1'-Oxidoreductase (rxn10504_c), EC 1.1.1.302
   NADH + H+ + 2,5-Diamino-6-(5'-phosphoribosylamino)-4-pyrimidineone <=> 2,5-diamino-6-ribitylamino-4(3H)-pyrimidinone 5'-phosphate + NAD  (cytosol)
   Genes: lmay:DPV73_04130

10. 2,5-Diamino-6-(5-Phospho-D-Ribitylamino)Pyrimidin-4(3H)-One:Nadp+ 1'-Oxidoreductase (rxn10505_c), EC 1.1.1.302
   NADPH + H+ + 2,5-Diamino-6-(5'-phosphoribosylamino)-4-pyrimidineone <=> NADP + 2,5-diamino-6-ribitylamino-4(3H)-pyrimidinone 5'-phosphate  (cytosol)
   Genes: lmay:DPV73_04130

11. 5-amino-6-(5-phosphoribitylamino)uracil phosphatase (rxn31834_c), EC 3.1.3.-, 3.1.3.104
   H2O + 5-Amino-6--5-phosphoribitylaminouracil => Phosphate + 4--1-D-Ribitylamino-5-aminouracil  (cytosol)
   Genes: bag:Bcoa_0368

Genes: sbr:SY1_23010, lwl:FHG68_03585, ana:all4103, lmay:DPV73_17310, lmay:DPV73_17295, arn:CGK93_10245, lwl:FHG68_17010, lwl:FHG68_13755, bag:Bcoa_0368, lmay:DPV73_04130